The Consensus Genome-Scale Metabolic Model of Yeast (cltorrealba/DC_dFBA_Zenteno): Growth
Organism: Saccharomyces cerevisiae S288C
9 reactions.

1. lipid pseudoreaction - merge
   lipid backbone + lipid chain => lipid  (cytoplasm)
   Evidence: PMID 18687109
   Note: pseudo-reaction part of the SLIMEr formalism (PR #112); units in mg/gDWh

2. biomass pseudoreaction
   55.3 ATP + 55.3 H2O + lipid + protein + carbohydrate + RNA + DNA + cofactor + ion => 55.3 ADP + biomass + 55.3 H+ + 55.3 phosphate  (cytoplasm)

3. non-growth associated maintenance reaction
   ATP + H2O => ADP + H+ + phosphate  (cytoplasm)

4. protein pseudoreaction
   0.527012 Ala-tRNA(Ala) + 0.184592 Arg-tRNA(Arg) + 0.11682 Asn-tRNA(Asn) + 0.341731 Asp-tRNA(Asp) + 0.00758126 Cys-tRNA(Cys) + 0.12107 Gln-tRNA(Gln) + 0.34667 Glu-tRNA(Glu) + 0.333575 Gly-tRNA(Gly) + 0.0761572 His-tRNA(His) + 0.22135 Ile-tRNA(Ile) + 0.340467 Leu-tRNA(Leu) + 0.328751 Lys-tRNA(Lys) + 0.0582379 Met-tRNA(Met) + 0.153808 Phe-tRNA(Phe) + 0.189187 Pro-tRNA(Pro) + 0.212964 Ser-tRNA(Ser) + 0.219857 Thr-tRNA(Thr) + 0.0326224 Trp-tRNA(Trp) + 0.117165 Tyr-tRNA(Tyr) + 0.30394 Val-tRNA(Val) => 0.527012 tRNA(Ala) + 0.184592 tRNA(Arg) + 0.11682 tRNA(Asn) + 0.341731 tRNA(Asp) + 0.00758126 tRNA(Cys) + 0.12107 tRNA(Gln) + 0.34667 tRNA(Glu) + 0.333575 tRNA(Gly) + 0.0761572 tRNA(His) + 0.22135 tRNA(Ile) + 0.340467 tRNA(Leu) + 0.328751 tRNA(Lys) + 0.0582379 tRNA(Met) + 0.153808 tRNA(Phe) + 0.189187 tRNA(Pro) + 0.212964 tRNA(Ser) + 0.219857 tRNA(Thr) + 0.0326224 tRNA(Trp) + 0.117165 tRNA(Tyr) + 0.30394 tRNA(Val) + protein  (cytoplasm)

5. carbohydrate pseudoreaction
   0.73914 (1->3)-beta-D-glucan [cell envelope] + 0.24696 (1->6)-beta-D-glucan [cell envelope] + 0.02361 chitin [cytoplasm] + 0.35689 glycogen [cytoplasm] + 0.70204 mannan [cytoplasm] + 0.13655 trehalose [cytoplasm] => carbohydrate [cytoplasm]

6. RNA pseudoreaction
   0.0445348 AMP + 0.0432762 CMP + 0.0445348 GMP + 0.0579921 UMP => RNA  (cytoplasm)

7. DNA pseudoreaction
   0.0036 dAMP + 0.0024 dCMP + 0.0024 dGMP + 0.0036 dTMP => DNA  (cytoplasm)

8. cofactor pseudoreaction
   1e-05 FAD + 1e-06 glutathione + 0.00099 riboflavin + 1.2e-06 TDP + 6.34e-05 THF => cofactor  (cytoplasm)
   Note: added for BiomassUpdate (PR #174)

9. ion pseudoreaction
   3.04e-05 iron(2+) + 0.00363 potassium + 0.00397 sodium + 0.02 sulphate + 0.00129 chloride + 0.00273 Mn(2+) + 0.000748 Zn(2+) + 0.000217 Ca(2+) + 0.00124254 Mg(2+) + 0.000659 Cu2(+) => ion  (cytoplasm)
   Note: added for BiomassUpdate (PR #174)